SRR9222366.asm1 (Gibbons-Lab/2021_microbiome_course_data): Fructose and mannose metabolism
Organism: an organism or community that the file does not name
8 reactions and 13 genes.
The model file names no subsystems; reactions are grouped by the subsystem or pathway that their identifiers have in BiGG, VMH, KEGG or MetaCyc, so a group may be only a fragment of its pathway.

1. A6PAG
   ATP + D-Galactose -> ADP + D-Galactose 6-phosphate + H+  (cytosol)
   Genes: k79_5291_1

2. A6PAG2
   ATP + Beta D-Galactose -> ADP + D-Galactose 6-phosphate + H+  (cytosol)
   Genes: k79_5291_1

3. CD6P
   CTP + D-Fructose 6-phosphate -> CDP + D-Fructose 1,6-bisphosphate + H+  (cytosol)
   Genes: k79_6219_2 or k79_866_11

4. D Fructose 1 phosphate D glyceraldehyde 3 phosphate lyase (FBA2), EC 4.1.2.13
   D-Fructose 1-phosphate <-> Dihydroxyacetone phosphate + D-Glyceraldehyde  (cytosol)
   Genes: k79_3352_10 or k79_8055_2 or k79_8842_3

5. ID6P
   D-Fructose 6-phosphate + ITP -> D-Fructose 1,6-bisphosphate + H+ + IDP  (cytosol)
   Genes: k79_6219_2 or k79_866_11

6. Mannose 1 phosphate guanylyltransferase (MAN1PT), EC 2.7.7.13
   GTP + H+ + D-Mannose 1-phosphate -> GDP-D-mannose + Diphosphate  (cytosol)
   Genes: k79_1394_5 or k79_1847_2 or k79_2138_3 or k79_3185_5 or k79_635_13

7. D sorbitol dehydrogenase  D fructose producing (SBTD_D2), EC 1.1.1.14, 1.1.1.15
   NAD+ + D-Sorbitol -> D-Fructose + H+ + NADH  (cytosol)
   Genes: k79_319_27 or k79_6661_29

8. UTP:D-fructose-6-phosphate 1-phosphotransferase EC:2.7.1.11 (r0191)
   D-Fructose 6-phosphate + UTP -> D-Fructose 1,6-bisphosphate + H+ + UDP  (cytosol)
   Genes: k79_6219_2 or k79_866_11